Path2Models BMID000000142609: Reactions with no subsystem
Organism: Staphylococcus aureus subsp. aureus 71193
20 reactions and 37 genes.

1. succinate:acceptor oxidoreductase (MNXR56677_i), EC 1.3.99.1
   AH2 + fumarate(2-) ⇌ succinate(2-) + an oxidized electron acceptor  (intracellular)
   Genes: ST398NM01_1143 or ST398NM01_1144 or ST398NM01_1145

2. O3-acetyl-L-serine:thiosulfate 2-amino-2-carboxyethyltransferase (reducing, L-cysteine-forming) (MNXR15807_i), EC 2.5.1.47, 2.5.1.49, 4.2.99.8
   H(+) + thioredoxin + trioxidosulfanidosulfate(1-) + O-acetyl-L-serine zwitterion ⇌ thioredoxin disulfide + acetate + L-cysteine zwitterion + HSO(3)(-)  (intracellular)
   Genes: ST398NM01_0127 or ST398NM01_0525 or ST398NM01_0579

3. citrate oxaloacetate-lyase (forming acetate from the pro-S carboxymethyl group of citrate) (MNXR1171_i), EC 4.1.3.6
   citrate ⇌ acetate + oxaloacetate  (intracellular)
   Genes: ST398NM01_1749

4. methanol:hydrogen-peroxide oxidoreductase (MNXR4427_i), EC 1.11.1.21, 1.11.1.6, 1.11.1.7
   2 H2O + formaldehyde ⇌ methanol + hydrogen peroxide  (intracellular)
   Genes: ST398NM01_1336

5. Cystathionine L-homocysteine-lyase (deaminating) (MNXR14767_i), EC 4.4.1.8
   H2O + cystathionine ⇌ homocysteine zwitterion + NH4(+) + pyruvate  (intracellular)
   Genes: ST398NM01_0438

6. 2-Acetolactate pyruvate-lyase (carboxylating) (MNXR56370_i), EC 2.2.1.6
   pyruvate + 2-Hydroxyethyl-ThPP ⇌ H(+) + 2-acetyllactate + Thiamine diphosphate  (intracellular)
   Genes: ST398NM01_2093 or ST398NM01_2094 or ST398NM01_2268

7. pyruvate:NAD+ 2-oxidoreductase (CoA-acetylating) (MNXR4132_i), EC 1.2.1.-, 1.2.1.51, 1.2.4.1, 1.8.1.4, 2.3.1.12
   CoA + pyruvate + NAD(+) ⇌ NADH(2-) + CO(2) + acetyl-CoA(4-)  (intracellular)
   Genes: ST398NM01_0235 or ST398NM01_1090 or ST398NM01_1091 or ST398NM01_1092 or ST398NM01_1093 or ST398NM01_1584

8. Acetyl-CoA:carbon-dioxide ligase (ADP-forming) (MNXR48676_i), EC 6.4.1.2
   acetyl-CoA(4-) + Carboxybiotin-carboxyl-carrier protein ⇌ malonyl-CoA(5-) + Holo-[carboxylase]  (intracellular)
   Genes: ST398NM01_1592 or ST398NM01_1593 or ST398NM01_1670 or ST398NM01_1671 or ST398NM01_1753 or ST398NM01_1754

9. biotin-carboxyl-carrier-protein:carbon-dioxide ligase (ADP-forming) (MNXR48675_i), EC 6.3.4.14
   ATP + bicarbonate + Holo-[carboxylase] ⇌ Carboxybiotin-carboxyl-carrier protein + ADP + phosphate  (intracellular)
   Genes: ST398NM01_1592 or ST398NM01_1670 or ST398NM01_1593 or ST398NM01_1671 or ST398NM01_1753 or ST398NM01_1754

10. 3-methyl-2-oxobutanoate:[dihydrolipoyllysine-residue (2-methylpropanoyl)transferase] lipoyllysine 2-oxidoreductase (decarboxylating, acceptor-2-methylpropanoylating) (MNXR48459_i), EC 1.2.4.4
   H(+) + 3-methyl-2-oxobutanoate + Enzyme N6-(lipoyl)lysine ⇌ CO(2) + [Dihydrolipoyllysine-residue (2-methylpropanoyl)transferase] S-(2-methylpropanoyl)dihydrolipoyllysine  (intracellular)
   Genes: ST398NM01_1582 or ST398NM01_1583

11. (S)-3-Methyl-2-oxopentanoate:[dihydrolipoyllysine-residue (2-methylpropanoyl)transferase] lipoyllysine 2-oxidoreductase (decarboxylating, acceptor-2-methylpropanoylating) (MNXR48658_i), EC 1.2.4.4
   H(+) + (S)-3-methyl-2-oxovalerate + Enzyme N6-(lipoyl)lysine ⇌ CO(2) + [Dihydrolipoyllysine-residue (2-methylpropanoyl)transferase] S-(2-methylbutanoyl)dihydrolipoyllysine  (intracellular)
   Genes: ST398NM01_1582 or ST398NM01_1583

12. 4-methyl-2-oxopentanoate:[dihydrolipoyllysine-residue (2-methylpropanoyl)transferase] lipoyllysine 2-oxidoreductase (decarboxylating, acceptor-2-methylpropanoylating) (MNXR48460_i), EC 1.2.4.4
   H(+) + 4-methyl-2-oxopentanoate + Enzyme N6-(lipoyl)lysine ⇌ CO(2) + [Dihydrolipoyllysine-residue (2-methylpropanoyl)transferase] S-(3-methylbutanoyl)dihydrolipoyllysine  (intracellular)
   Genes: ST398NM01_1582 or ST398NM01_1583

13. 2-Oxoglutarate dehydrogenase complex (MNXR595_i), EC 1.2.1.52, 1.2.4.2, 1.8.1.4, 2.3.1.61
   CoA + 2-oxoglutarate + NAD(+) ⇌ NADH(2-) + CO(2) + succinyl-CoA(5-)  (intracellular)
   Genes: ST398NM01_1093 or ST398NM01_1291 or ST398NM01_1292 or ST398NM01_1414 or ST398NM01_1415 or ST398NM01_1584

14. 2-oxoglutarate:[dihydrolipoyllysine-residue succinyltransferase]-lipoyllysine 2-oxidoreductase (decarboxylating, acceptor-succinylating) (MNXR48458_i), EC 1.2.4.2
   2 H(+) + 2-oxoglutarate + Enzyme N6-(lipoyl)lysine ⇌ CO(2) + [Dihydrolipoyllysine-residue succinyltransferase] S-succinyldihydrolipoyllysine  (intracellular)
   Genes: ST398NM01_1093 or ST398NM01_1291 or ST398NM01_1292 or ST398NM01_1414 or ST398NM01_1415 or ST398NM01_1584

15. R09094 (MNXR55423_i)
   H(+) + formate ⇌ CO(2) + H2  (intracellular)
   Genes: ST398NM01_0191 or ST398NM01_2360

16. RXN-13158.c (MNXR5662_i), EC 1.1.1.85
   NAD(+) + (2R,3S)-3-isopropylmalate(2-) ⇌ NADH(2-) + CO(2) + 4-methyl-2-oxopentanoate  (intracellular)
   Genes: ST398NM01_2097

17. L-Histidinol:NAD+ oxidoreductase (MNXR2968_i), EC 1.1.1.23
   3 H(+) + 2 NADH(2-) + L-histidine zwitterion ⇌ L-histidinol(1+) + H2O + 2 NAD(+)  (intracellular)
   Genes: ST398NM01_2729

18. citrate hydroxymutase (MNXR30608_i), EC 4.2.1.3
   isocitrate(3-) ⇌ citrate  (intracellular)
   Genes: ST398NM01_1352

19. 3-isopropylmalate dehydratase (MNXR6217_i), EC 4.2.1.33
   (2S)-2-isopropylmalate(2-) ⇌ (2R,3S)-3-isopropylmalate(2-)  (intracellular)
   Genes: ST398NM01_2098 or ST398NM01_2099

20. BIOMASS_REACTION
   glycine + L-tyrosine zwitterion + L-aspartate(1-) + L-lysinium(1+) + L-threonine zwitterion + L-isoleucine zwitterion + L-leucine zwitterion + L-valine zwitterion + L-argininium(1+) + L-asparagine zwitterion + glutamate(1-) + L-glutamine zwitterion + L-proline + L-histidine zwitterion + L-alanine zwitterion + L-serine + L-cysteine zwitterion + L-methionine zwitterion + L-phenylalanine + L-tryptophan zwitterion + AMP + GMP(3-) + CMP + UMP(2-) + dAMP + dGMP(2-) + dCMP(2-) + dTMP + glycogen + ATP → ADP + phosphate + biomass  (biomass)

Genes: ST398NM01_1143, ST398NM01_1144, ST398NM01_1145, ST398NM01_1592, ST398NM01_1670, ST398NM01_1593, ST398NM01_1671, ST398NM01_1753, ST398NM01_1754, ST398NM01_0127, ST398NM01_0525, ST398NM01_0579, ST398NM01_2093, ST398NM01_2094, ST398NM01_2268, ST398NM01_1336, ST398NM01_0438, ST398NM01_1582, ST398NM01_1583, ST398NM01_1352, ST398NM01_0235, ST398NM01_1090, ST398NM01_1091, ST398NM01_1092, ST398NM01_1093, ST398NM01_1584, ST398NM01_1291, ST398NM01_1292, ST398NM01_1414, ST398NM01_1415, ST398NM01_1749, ST398NM01_0191, ST398NM01_2360, ST398NM01_2097, ST398NM01_2098, ST398NM01_2099, ST398NM01_2729